1796635.16 (emmamglass/ProbioticsAndWomensHealth): Alanine, aspartate and glutamate metabolism
Organism: Longicatena caecimuris
15 reactions and 31 genes.
The model file names no subsystems; reactions are grouped by the subsystem or pathway that their identifiers have in BiGG, VMH, KEGG or MetaCyc, so a group may be only a fragment of its pathway.
Identifiers like gfe:Gferi_06540 are KEGG genes, often of other species, which seem to stand in for this genome's matching genes.

- H2O + NAD + L-Alanine <=> NADH + NH3 + Pyruvate + H+ in the cytosol. L-Alanine:NAD+ oxidoreductase (deaminating) (EC 1.4.1.1), encoded by gfe:Gferi_06540 or avc:NCTC10951_01568.
- 2-Oxoglutarate + L-Alanine <=> Pyruvate + L-Glutamate in the cytosol. ALT (EC 2.6.1.2), encoded by bbp:BBPR_0840 or lrn:CMV25_06685.
- ATP + NH3 + L-Glutamate => L-Glutamine + ADP + Phosphate + H+ in the cytosol. Glutamate-Ammonia Ligase (EC 6.3.1.2), encoded by ciu:G4D55_07230.
- H2O + L-Glutamine => NH3 + L-Glutamate in the cytosol. GLUN (EC 3.5.1.2, 3.5.1.38, 6.3.5.4), encoded by absi:A9CBEGH2_10720 or ciu:G4D55_12090 or tcm:HL41_03105 or haxi:HAALTHF_04080n or ful:C4N20_00795 or ctc:CTC_01706 or crs:FQB35_00345 or erb:A4V01_14950 or aarg:Aargi30884_09510 or hht:F506_08165.
- L-Glutamine + D-fructose-6-phosphate <=> L-Glutamate + D-Glucosamine phosphate in the cytosol. Glucosamine--Fructose-6-Phosphate Aminotransferase (Isomerizing) (EC 2.6.1.16), encoded by lfb:C1X05_09295 or spiz:GJ672_09420 or acu:Atc_0036.
- NADP + 2 L-Glutamate <=> NADPH + 2-Oxoglutarate + L-Glutamine + H+ in the cytosol. GOGAT (EC 1.4.1.13), encoded by erb:A4V01_12170 or fgo:C4N16_06300 or str:Sterm_0793.
- H2O + NADP + L-Glutamate <=> NADPH + NH3 + 2-Oxoglutarate + H+ in the cytosol. Glutamate Dehydrogenase 2 (EC 1.4.1.3, 1.4.1.4), encoded by erb:A4V01_12170 or fgo:C4N16_06300 or str:Sterm_0793 or erb:A4V01_09780.
- H2O + ATP + L-Aspartate + L-Glutamine => L-Asparagine + PPi + AMP + L-Glutamate + 2 H+ in the cytosol. AS (EC 6.3.5.4), encoded by ciu:G4D55_09005 or absi:A9CBEGH2_08300.
- 2 H2O + NADP + 1-Pyrroline-5-carboxylate <=> NADPH + L-Glutamate + H+ in the cytosol. (S)-1-Pyrroline-5-Carboxylate:Nadp+ Oxidoreductase (EC 1.5.1.12), no gene assigned.
- H2O + L-Asparagine => NH3 + L-Aspartate in the cytosol. ASNN (EC 3.5.1.1, 3.5.1.38), encoded by aarg:Aargi30884_29030 or efal:FH779_07440 or hht:F506_08165.
- L-Aspartate <=> Fumarate + NH3 in the cytosol. L-Aspartate ammonia-lyase (EC 3.5.1.38, 4.3.1.1), encoded by nev:NTE_00759.
- L-Argininosuccinate <=> L-Arginine + Fumarate in the cytosol. 2-(Nomega-L-arginino)succinate arginine-lyase (fumarate-forming) (EC 4.3.2.1), encoded by erb:A4V01_14605.
- Citrulline + ATP + L-Aspartate => AMP + L-Argininosuccinate + PPi + 2 H+ in the cytosol. ARGSS (EC 6.3.4.5), encoded by ciu:G4D55_11770.
- ATP + NH3 + L-Aspartate => PPi + AMP + 2 H+ + L-Asparagine in the cytosol. L-Aspartate:ammonia ligase (AMP-forming) (EC 6.3.1.1, 6.3.5.4), encoded by aarg:Aargi30884_02530.
- L-Aspartate <=> D-Aspartate in the cytosol. Aspartate Racemase (EC 5.1.1.13), encoded by aarg:Aargi30884_14030.

Genes: nev:NTE_00759, ciu:G4D55_07230, bbp:BBPR_0840, lrn:CMV25_06685, ciu:G4D55_11770, absi:A9CBEGH2_10720, ciu:G4D55_12090, tcm:HL41_03105, haxi:HAALTHF_04080n, ful:C4N20_00795, ctc:CTC_01706, crs:FQB35_00345, erb:A4V01_14950, aarg:Aargi30884_09510, hht:F506_08165, lfb:C1X05_09295, spiz:GJ672_09420, acu:Atc_0036, ciu:G4D55_09005, absi:A9CBEGH2_08300, gfe:Gferi_06540, avc:NCTC10951_01568, aarg:Aargi30884_29030, efal:FH779_07440, aarg:Aargi30884_02530, erb:A4V01_12170, fgo:C4N16_06300, str:Sterm_0793, erb:A4V01_09780, aarg:Aargi30884_14030, erb:A4V01_14605